AGORA2 Salmonella enterica subsp enterica serovar Hadar str RI 05P066: Others
Organism: Salmonella enterica subsp enterica serovar Hadar str RI 05P066
8 reactions and 11 genes.

- L-Carnitinyl-CoA <-> crotonobetainyl-CoA + Water in the cytosol. Carnityl-CoA dehydratse (EC 4.2.1.149), encoded by SEH_RS18660 or WP_000004383.1.
- 2,3-Dihydroxybenzoate + ATP + proton -> (2,3-Dihydroxybenzoyl)adenylate + Diphosphate in the cytosol. 2,3-dihydroxybenzoate adenylate synthase (EC 2.7.7.58), encoded by SEH_RS13190.
- Malonate + proton -> Acetate + Carbon dioxide in the cytosol. Malonate decarboxylase (EC 4.1.1.89), encoded by unknown genes and WP_000679050.1 and unknown gene.
- L-Arginyl-Protein + Water + proton <-> Ammonium + Protein L-citrulline in the cytosol. Protein arginine iminohydrolase, encoded by SEH_RS13760.
- Nicotinamide adenine dinucleotide phosphate + Protein dithiol <-> proton + Nicotinamide adenine dinucleotide phosphate - reduced + Protein disulfide in the cytosol. NADPH protein-disulfide oxidoreductase, encoded by SEH_RS23115.
- Ubiquinone-8 + Tricarballylate -> cis-Aconitate + Ubiquinol-8 in the cytosol. Tricarballylate oxidase, encoded by SEH_RS27125 and SEH_RS27120.
- ATP + Dephospho-CoA + proton <-> Adenine + 2-(5-triphosphoribosyl)-3-dephospho-CoA in the cytosol. triphosphoribosyl-dephospho-CoA synthase, encoded by SEH_RS15445 or WP_000706208.1.
- Water + Peptide-L-methionine + Oxidized thioredoxin <-> Peptide-L-methionine (R)-S-oxide + Reduced thioredoxin in the cytosol. Peptide-methionine thioredoxin-disulfide S-oxidoreductase, encoded by SEH_RS25320.

Genes: SEH_RS18660, WP_000004383.1, SEH_RS13190, WP_000679050.1, SEH_RS13760, SEH_RS23115, SEH_RS27125, SEH_RS27120, SEH_RS15445, WP_000706208.1, SEH_RS25320